Propanoate metabolism - Bacillus sp. SDLI1
KEGG pathway bacs00640
Organism: Bacillus sp. SDLI1 (Prokaryotes > Bacteria > Bacilli > Bacillus)
Projected from a reference pathway through KEGG orthologs, so not all of it need apply to this organism.
Class: Metabolism > Carbohydrate metabolism

## Reactions
3-Oxopropanoate => Acetyl-CoA. 3-Oxopropanoate + CoA + NAD+ <=> Acetyl-CoA + CO2 + NADH + H+ (R00705, EC 1.2.1.18, 1.2.1.27). Catalysed by malonate-semialdehyde dehydrogenase (acetylating) / methylmalonate-semialdehyde dehydrogenase: AUL54_11395.
3-Oxopropanoate => Acetyl-CoA. 3-Oxopropanoate + CoA + NADP+ <=> Acetyl-CoA + CO2 + NADPH + H+ (R00706, EC 1.2.1.18). Catalysed by malonate-semialdehyde dehydrogenase (acetylating) / methylmalonate-semialdehyde dehydrogenase: AUL54_11395.
Propanoyl-CoA => (S)-Methylmalonyl-CoA. ATP + Propanoyl-CoA + HCO3- <=> ADP + Orthophosphate + (S)-Methylmalonyl-CoA (R01859, EC 6.4.1.3). Catalysed by propionyl-CoA carboxylase beta subunit: AUL54_18730.
(S)-Methylmalonyl-CoA <=> (R)-Methylmalonyl-CoA. (R)-Methylmalonyl-CoA <=> (S)-Methylmalonyl-CoA (R02765, EC 5.1.99.1). Catalysed by methylmalonyl-CoA/ethylmalonyl-CoA epimerase: AUL54_18725.
2-Methylcitrate => (Z)-But-2-ene-1,2,3-tricarboxylate. 2-Methylcitrate <=> (Z)-But-2-ene-1,2,3-tricarboxylate + H2O (R04424, EC 4.2.1.79). Catalysed by 2-methylcitrate dehydratase: prpD (AUL54_18635).
(2S,3R)-3-Hydroxybutane-1,2,3-tricarboxylate <=> Succinate. (2S,3R)-3-Hydroxybutane-1,2,3-tricarboxylate <=> Pyruvate + Succinate (R00409, EC 4.1.3.30). Catalysed by methylisocitrate lyase: AUL54_18640.
Propanoyl-CoA <=> Propionyladenylate. Propionyladenylate + CoA <=> AMP + Propanoyl-CoA (R00926, EC 6.2.1.1). Catalysed by acetyl-CoA synthetase: AUL54_16400, AUL54_16535.
Propionyladenylate <=> Propanoate. ATP + Propanoate <=> Diphosphate + Propionyladenylate (R01354, EC 6.2.1.1). Catalysed by acetyl-CoA synthetase: AUL54_16400, AUL54_16535.
Propanoyl phosphate <=> Propanoyl-CoA. Propanoyl-CoA + Orthophosphate <=> Propanoyl phosphate + CoA (R00921, EC 2.3.1.8). Catalysed by phosphate acetyltransferase: eutD (AUL54_12270).
Thiamin diphosphate + 2-Oxobutanoate => 2-(alpha-Hydroxypropyl)thiamine diphosphate. 2-Oxobutanoate + Thiamin diphosphate <=> 2-(alpha-Hydroxypropyl)thiamine diphosphate + CO2 (R10996, EC 1.2.4.4). Catalysed by 2-oxoisovalerate dehydrogenase E1 component subunit alpha: AUL54_18675; 2-oxoisovalerate dehydrogenase E1 component subunit beta: AUL54_18680.
2-(alpha-Hydroxypropyl)thiamine diphosphate + Enzyme N6-(lipoyl)lysine <=> Enzyme N6-(S-propyldihydrolipoyl)lysine + Thiamin diphosphate (R10997, EC 1.2.4.4). Catalysed by 2-oxoisovalerate dehydrogenase E1 component subunit alpha: AUL54_18675; 2-oxoisovalerate dehydrogenase E1 component subunit beta: AUL54_18680.
Enzyme N6-(S-propyldihydrolipoyl)lysine => Enzyme N6-(dihydrolipoyl)lysine + Propanoyl-CoA. Propanoyl-CoA + Enzyme N6-(dihydrolipoyl)lysine <=> CoA + Enzyme N6-(S-propyldihydrolipoyl)lysine (R10998, EC 2.3.1.168). Catalysed by 2-oxoisovalerate dehydrogenase E2 component (dihydrolipoyl transacylase): AUL54_18685.
Enzyme N6-(dihydrolipoyl)lysine => Enzyme N6-(lipoyl)lysine. Enzyme N6-(dihydrolipoyl)lysine + NAD+ <=> Enzyme N6-(lipoyl)lysine + NADH + H+ (R07618, EC 1.8.1.4). Catalysed by dihydrolipoyl dehydrogenase: AUL54_18670, acoL (AUL54_06720), AUL54_03315.
Propanoate <=> Propanoyl phosphate. ATP + Propanoate <=> ADP + Propanoyl phosphate (R01353, EC 2.7.2.1). Catalysed by acetate kinase: AUL54_16580.
Propenoyl-CoA => Propanoyl-CoA. Propanoyl-CoA + NADP+ <=> Propenoyl-CoA + NADPH + H+ (R00919, EC 1.3.1.-). Catalysed by acrylyl-CoA reductase (NADPH): AUL54_07685.
beta-Alanine <=> 3-Oxopropanoate. beta-Alanine + 2-Oxoglutarate <=> 3-Oxopropanoate + L-Glutamate (R00908, EC 2.6.1.19). Catalysed by 4-aminobutyrate aminotransferase / (S)-3-amino-2-methylpropionate transaminase / 5-aminovalerate transaminase: AUL54_08775.
Acetyl-CoA => Malonyl-CoA. ATP + Acetyl-CoA + HCO3- <=> ADP + Orthophosphate + Malonyl-CoA (R00742, EC 6.4.1.2). Catalysed by acetyl-CoA carboxylase, biotin carboxylase subunit: AUL54_18500, AUL54_01400; acetyl-CoA carboxylase carboxyl transferase subunit alpha: AUL54_16655; acetyl-CoA carboxylase carboxyl transferase subunit beta: AUL54_16650; acetyl-CoA carboxylase biotin carboxyl carrier protein: AUL54_18495, AUL54_01405.
(S)-Methylmalonate semialdehyde => Propanoyl-CoA. (S)-Methylmalonate semialdehyde + CoA + NAD+ <=> Propanoyl-CoA + CO2 + NADH + H+ (R00935, EC 1.2.1.27). Catalysed by malonate-semialdehyde dehydrogenase (acetylating) / methylmalonate-semialdehyde dehydrogenase: AUL54_11395.
Succinate <=> Succinyl-CoA. ATP + Succinate + CoA <=> ADP + Orthophosphate + Succinyl-CoA (R00405, EC 6.2.1.5). Catalysed by succinyl-CoA synthetase alpha subunit: AUL54_02575; succinyl-CoA synthetase beta subunit: sucC (AUL54_02580).
2-Hydroxybutanoic acid <=> 2-Oxobutanoate. 2-Hydroxybutanoic acid + NAD+ <=> 2-Oxobutanoate + NADH + H+ (R01000, EC 1.1.1.27). Catalysed by L-lactate dehydrogenase: AUL54_09160.
Glycerone phosphate => Methylglyoxal. Glycerone phosphate <=> Methylglyoxal + Orthophosphate (R01016, EC 4.2.3.3). Catalysed by methylglyoxal synthase: AUL54_19505.
Hydroxyacetone => Propane-1,2-diol. Propane-1,2-diol + NAD+ <=> Hydroxyacetone + NADH + H+ (R10717, EC 1.1.1.6). Catalysed by glycerol dehydrogenase: AUL54_07805.
(S)-Lactaldehyde <=> Methylglyoxal. (S)-Lactaldehyde + NADP+ <=> Methylglyoxal + NADPH + H+ (R02260, EC 1.1.1.283). Catalysed by methylglyoxal/glyoxal reductase: AUL54_14325, AUL54_16730.
(S)-Lactaldehyde <=> Methylglyoxal. (S)-Lactaldehyde + NAD+ <=> Methylglyoxal + NADH + H+ (R10715, EC 1.1.1.6). Catalysed by glycerol dehydrogenase: AUL54_07805.

## Modules complete in this genome
Methylcitrate cycle (M00982)
